# Degradation of aromatic compounds - Photorhabdus laumondii subsp. laumondii TTO1
KEGG pathway plu01220
Organism: Photorhabdus laumondii subsp. laumondii TTO1 (Prokaryotes > Bacteria > Enterobacteria > Photorhabdus)
Projected from a reference pathway through KEGG orthologs, so not all of it need apply to this organism.
Class: Pathway map

[Homoprotocatechuate degradation, homoprotocatechuate => 2-oxohept-3-enedioate (module M00533, complete in this genome)]
(1) 3,4-Dihydroxyphenylacetate => 2-Hydroxy-5-carboxymethylmuconate semialdehyde. 3,4-Dihydroxyphenylacetate + Oxygen <=> 2-Hydroxy-5-carboxymethylmuconate semialdehyde (R03303, EC 1.13.11.15). Catalysed by 3,4-dihydroxyphenylacetate 2,3-dioxygenase: hpcB (plu0987).
(2) 2-Hydroxy-5-carboxymethylmuconate semialdehyde => 5-Carboxymethyl-2-hydroxymuconate. 2-Hydroxy-5-carboxymethylmuconate semialdehyde + NAD+ + H2O <=> 5-Carboxymethyl-2-hydroxymuconate + NADH + H+ (R04418, EC 1.2.1.60). Catalysed by 5-carboxymethyl-2-hydroxymuconic-semialdehyde dehydrogenase: hpcC (plu0988).
(3) 5-Carboxymethyl-2-hydroxymuconate <=> 5-Carboxy-2-oxohept-3-enedioate (R04379, EC 5.3.3.10). Catalysed by 5-carboxymethyl-2-hydroxymuconate isomerase: hpcD (plu0986).
(4) 5-Carboxy-2-oxohept-3-enedioate => 2-Hydroxyhepta-2,4-dienedioate. 5-Carboxy-2-oxohept-3-enedioate <=> 2-Hydroxyhepta-2,4-dienedioate + CO2 (R04380, EC 4.1.1.68). Catalysed by 5-oxopent-3-ene-1,2,5-tricarboxylate decarboxylase / 2-hydroxyhepta-2,4-diene-1,7-dioate isomerase: hpaG2 (plu0989), hpaG1 (plu0990).
(5) 2-Hydroxyhepta-2,4-dienedioate => 2-Oxohept-3-enedioate. 2-Oxohept-3-enedioate <=> 2-Hydroxyhepta-2,4-dienedioate (R04134, EC 5.3.3.-). Catalysed by 5-oxopent-3-ene-1,2,5-tricarboxylate decarboxylase / 2-hydroxyhepta-2,4-diene-1,7-dioate isomerase: hpaG2, hpaG1.

[Trans-cinnamate degradation, trans-cinnamate => acetyl-CoA (module M00545, partly present)]
(1) trans-Cinnamate => cis-3-(3-Carboxyethenyl)-3,5-cyclohexadiene-1,2-diol. trans-Cinnamate + Oxygen + NADH + H+ <=> cis-3-(3-Carboxyethenyl)-3,5-cyclohexadiene-1,2-diol + NAD+ (R06783, EC 1.14.12.19). Catalysed by 3-phenylpropionate/trans-cinnamate dioxygenase ferredoxin reductase component: unnamed protein product (plu2209); 3-phenylpropionate/trans-cinnamate dioxygenase subunit alpha: hcaE (plu2204); 3-phenylpropionate/trans-cinnamate dioxygenase subunit beta: hcaF (plu2205); 3-phenylpropionate/trans-cinnamate dioxygenase ferredoxin component: hcaC (plu2206).
(2) cis-3-(3-Carboxyethenyl)-3,5-cyclohexadiene-1,2-diol => trans-2,3-Dihydroxycinnamate. cis-3-(3-Carboxyethenyl)-3,5-cyclohexadiene-1,2-diol + NAD+ <=> trans-2,3-Dihydroxycinnamate + NADH + H+ (R06785, EC 1.3.1.87). Catalysed by 2,3-dihydroxy-2,3-dihydrophenylpropionate dehydrogenase: hcaB (plu2207).
(3) From the substrate of step 1: trans-Cinnamate => trans-3-Hydroxycinnamate. Reaction R06781. No gene is listed for this step.
(4) trans-3-Hydroxycinnamate => trans-2,3-Dihydroxycinnamate. trans-3-Hydroxycinnamate + Oxygen + NADH + H+ <=> trans-2,3-Dihydroxycinnamate + H2O + NAD+ (R06787, EC 1.14.13.127). Catalysed by 3-(3-hydroxy-phenyl)propionate hydroxylase: unnamed protein product (plu1437).
(5) trans-2,3-Dihydroxycinnamate => 2-Hydroxy-6-ketononatrienedioate. trans-2,3-Dihydroxycinnamate + Oxygen <=> 2-Hydroxy-6-ketononatrienedioate (R06788, EC 1.13.11.16). Catalysed by 2,3-dihydroxyphenylpropionate 1,2-dioxygenase: unnamed protein product (plu2208).
(6) 2-Hydroxy-6-ketononatrienedioate => 2-Hydroxy-2,4-pentadienoate. 2-Hydroxy-6-ketononatrienedioate + H2O <=> 2-Hydroxy-2,4-pentadienoate + Fumarate (R06789, EC 3.7.1.14). Catalysed by 2-hydroxy-6-oxonona-2,4-dienedioate hydrolase: unnamed protein product (plu2202).
(7) 2-Hydroxy-2,4-pentadienoate => 4-Hydroxy-2-oxopentanoate. Reaction R02601. No gene is listed for this step.
(8) 4-Hydroxy-2-oxopentanoate => Acetaldehyde. Acetaldehyde + Pyruvate <=> 4-Hydroxy-2-oxopentanoate (R00750, EC 4.1.3.39). Catalysed by 4-hydroxy 2-oxovalerate aldolase: unnamed protein product (plu4081).
(9) Acetaldehyde => Acetyl-CoA. Acetaldehyde + CoA + NAD+ <=> Acetyl-CoA + NADH + H+ (R00228, EC 1.2.1.10). Catalysed by acetaldehyde dehydrogenase / alcohol dehydrogenase: adhE (plu2496).

[Further reactions]
  2-Hydroxymuconate <=> gamma-Oxalocrotonate (R03966, EC 5.3.2.6). Catalysed by 4-oxalocrotonate tautomerase: unnamed protein product (plu0307), unnamed protein product (plu2181).
  2-Hydroxy-5-methyl-cis,cis-muconate <=> 2-Oxo-5-methyl-cis-muconate (R05389, EC 5.3.2.6). Catalysed by 4-oxalocrotonate tautomerase: unnamed protein product.
  Succinate + 2-Hydroxy-2,4-pentadienoate => 2-Hydroxy-6-oxonona-2,4-diene-1,9-dioate. 2-Hydroxy-2,4-pentadienoate + Succinate <=> 2-Hydroxy-6-oxonona-2,4-diene-1,9-dioate + H2O (R02603, EC 3.7.1.14). Catalysed by 2-hydroxy-6-oxonona-2,4-dienedioate hydrolase: unnamed protein product.
  Phenol => 4-Hydroxybenzoate. 4-Hydroxybenzoate <=> Phenol + CO2 (R01238, EC 4.1.1.61). Catalysed by flavin prenyltransferase: ubiX (plu3166).
  4-Hydroxyphenylacetate => 3,4-Dihydroxyphenylacetate. 4-Hydroxyphenylacetate + Oxygen + NADH + H+ <=> 3,4-Dihydroxyphenylacetate + NAD+ + H2O (R02698, EC 1.14.14.9). Catalysed by 4-hydroxyphenylacetate 3-monooxygenase: unnamed protein product (plu0246), hpaB (plu0975), unnamed protein product (plu4027), unnamed protein product (plu4258); flavin reductase (NADH): hpaC (plu0974).
  2-Chloromaleylacetate => 2-Maleylacetate. 2-Chloromaleylacetate + NADH <=> 2-Maleylacetate + NAD+ + Cl- (R05355, EC 1.3.1.32). Catalysed by maleylacetate reductase: unnamed protein product (plu0145).
  3-(3-Hydroxyphenyl)propanoic acid => 3-(2,3-Dihydroxyphenyl)propanoate. 3-(3-Hydroxyphenyl)propanoic acid + Oxygen + NADH + H+ <=> 3-(2,3-Dihydroxyphenyl)propanoate + H2O + NAD+ (R06786, EC 1.14.13.127). Catalysed by 3-(3-hydroxy-phenyl)propionate hydroxylase: unnamed protein product.
  3-(2,3-Dihydroxyphenyl)propanoate => 2-Hydroxy-6-oxonona-2,4-diene-1,9-dioate. 3-(2,3-Dihydroxyphenyl)propanoate + Oxygen <=> 2-Hydroxy-6-oxonona-2,4-diene-1,9-dioate (R04376, EC 1.13.11.16). Catalysed by 2,3-dihydroxyphenylpropionate 1,2-dioxygenase: unnamed protein product.
  Phenylpropanoate => cis-3-(Carboxy-ethyl)-3,5-cyclo-hexadiene-1,2-diol. Phenylpropanoate + Oxygen + NADH + H+ <=> cis-3-(Carboxy-ethyl)-3,5-cyclo-hexadiene-1,2-diol + NAD+ (R06782, EC 1.14.12.19). Catalysed by 3-phenylpropionate/trans-cinnamate dioxygenase ferredoxin reductase component: unnamed protein product; 3-phenylpropionate/trans-cinnamate dioxygenase subunit alpha: hcaE; 3-phenylpropionate/trans-cinnamate dioxygenase subunit beta: hcaF; 3-phenylpropionate/trans-cinnamate dioxygenase ferredoxin component: hcaC.
  cis-3-(Carboxy-ethyl)-3,5-cyclo-hexadiene-1,2-diol => 3-(2,3-Dihydroxyphenyl)propanoate. cis-3-(Carboxy-ethyl)-3,5-cyclo-hexadiene-1,2-diol + NAD+ <=> 3-(2,3-Dihydroxyphenyl)propanoate + NADH + H+ (R06784, EC 1.3.1.87). Catalysed by 2,3-dihydroxy-2,3-dihydrophenylpropionate dehydrogenase: hcaB.
  1-Hydroxymethylnaphthalene => 1-Naphthaldehyde. 1-Hydroxymethylnaphthalene + NAD+ <=> 1-Naphthaldehyde + NADH + H+ (R06917, EC 1.1.1.1). Catalysed by S-(hydroxymethyl)glutathione dehydrogenase / alcohol dehydrogenase: adhC (plu4332); acetaldehyde dehydrogenase / alcohol dehydrogenase: adhE; alcohol dehydrogenase: unnamed protein product (plu1563).
  (2-Naphthyl)methanol => 2-Naphthaldehyde. (2-Naphthyl)methanol + NAD+ <=> 2-Naphthaldehyde + NADH + H+ (R06927, EC 1.1.1.1). Catalysed by S-(hydroxymethyl)glutathione dehydrogenase / alcohol dehydrogenase: adhC; acetaldehyde dehydrogenase / alcohol dehydrogenase: adhE; alcohol dehydrogenase: unnamed protein product.
  2-Bromomaleylacetate => 2-Maleylacetate. 2-Bromomaleylacetate + NADH + H+ <=> 2-Maleylacetate + NAD+ + Bromide (R07781, EC 1.3.1.32). Catalysed by maleylacetate reductase: unnamed protein product.

[Modules complete in this genome]
  Homoprotocatechuate degradation, homoprotocatechuate => 2-oxohept-3-enedioate (M00533)
